# Phenylalanine, tyrosine and tryptophan biosynthesis - Brucella canis RM6/66
KEGG pathway bcar00400
Organism: Brucella canis RM6/66 (Prokaryotes > Bacteria > Alphaproteobacteria > Brucella)
The steps and any description are KEGG's general ones. This genome's genes are matched to them by orthology.
Class: Metabolism > Amino acid metabolism

## Shikimate pathway, phosphoenolpyruvate + erythrose-4P => chorismate (module M00022, complete in this genome)
1. Phosphoenolpyruvate + D-Erythrose 4-phosphate => 2-Dehydro-3-deoxy-D-arabino-heptonate 7-phosphate. Phosphoenolpyruvate + D-Erythrose 4-phosphate + H2O <=> 2-Dehydro-3-deoxy-D-arabino-heptonate 7-phosphate + Orthophosphate (R01826, EC 2.5.1.54). Catalysed by 3-deoxy-7-phosphoheptulonate synthase: DK60_1065.
2. 2-Dehydro-3-deoxy-D-arabino-heptonate 7-phosphate => 3-Dehydroquinate. 2-Dehydro-3-deoxy-D-arabino-heptonate 7-phosphate <=> 3-Dehydroquinate + Orthophosphate (R03083, EC 4.2.3.4). Catalysed by 3-dehydroquinate synthase: aroB (DK60_2002).
3. 3-Dehydroquinate <=> 3-Dehydroshikimate. 3-Dehydroquinate <=> 3-Dehydroshikimate + H2O (R03084, EC 4.2.1.10). Catalysed by 3-dehydroquinate dehydratase II: aroQ (DK60_965).
4. 3-Dehydroshikimate <=> Shikimate. Shikimate + NADP+ <=> 3-Dehydroshikimate + NADPH + H+ (R02413, EC 1.1.1.25). Catalysed by shikimate dehydrogenase: aroE (DK60_3).
5. Shikimate => Shikimate 3-phosphate. ATP + Shikimate <=> ADP + Shikimate 3-phosphate (R02412, EC 2.7.1.71). Catalysed by shikimate kinase: DK60_2003.
6. Shikimate 3-phosphate <=> 5-O-(1-Carboxyvinyl)-3-phosphoshikimate. Phosphoenolpyruvate + Shikimate 3-phosphate <=> Orthophosphate + 5-O-(1-Carboxyvinyl)-3-phosphoshikimate (R03460, EC 2.5.1.19). Catalysed by 3-phosphoshikimate 1-carboxyvinyltransferase: aroA (DK60_136).
7. 5-O-(1-Carboxyvinyl)-3-phosphoshikimate => Chorismate. 5-O-(1-Carboxyvinyl)-3-phosphoshikimate <=> Chorismate + Orthophosphate (R01714, EC 4.2.3.5). Catalysed by chorismate synthase: aroC (DK60_512).

## Tryptophan biosynthesis, chorismate => tryptophan (module M00023, complete in this genome)
1. Chorismate => Anthranilate. Chorismate + Ammonia <=> Anthranilate + Pyruvate + H2O (R00985, EC 4.1.3.27). Catalysed by anthranilate synthase: DK60_1584. Alternatively: Chorismate + L-Glutamine <=> Anthranilate + Pyruvate + L-Glutamate (R00986, EC 4.1.3.27). Catalysed by anthranilate synthase: DK60_1584.
2. Anthranilate <=> N-(5-Phospho-D-ribosyl)anthranilate. N-(5-Phospho-D-ribosyl)anthranilate + Diphosphate <=> Anthranilate + 5-Phospho-alpha-D-ribose 1-diphosphate (R01073, EC 2.4.2.18). Catalysed by anthranilate phosphoribosyltransferase: trpD (DK60_1191).
3. N-(5-Phospho-D-ribosyl)anthranilate <=> 1-(2-Carboxyphenylamino)-1-deoxy-D-ribulose 5-phosphate (R03509, EC 5.3.1.24). Catalysed by phosphoribosylanthranilate isomerase: DK60_42.
4. 1-(2-Carboxyphenylamino)-1-deoxy-D-ribulose 5-phosphate <=> Indoleglycerol phosphate. 1-(2-Carboxyphenylamino)-1-deoxy-D-ribulose 5-phosphate <=> Indoleglycerol phosphate + CO2 + H2O (R03508, EC 4.1.1.48). Catalysed by indole-3-glycerol phosphate synthase: DK60_1192.
5. Indoleglycerol phosphate <=> L-Tryptophan. L-Serine + Indoleglycerol phosphate <=> L-Tryptophan + D-Glyceraldehyde 3-phosphate + H2O (R02722, EC 4.2.1.20). Catalysed by tryptophan synthase alpha chain: trpA (DK60_39); tryptophan synthase beta chain: trpB (DK60_41).

## Phenylalanine biosynthesis, chorismate => phenylpyruvate => phenylalanine (module M00024, partly present)
1. Chorismate <=> Prephenate (R01715, EC 5.4.99.5). Catalysed by chorismate mutase: DK60_1815.
2. Prephenate => Phenylpyruvate. Prephenate <=> Phenylpyruvate + H2O + CO2 (R01373, EC 4.2.1.51). Catalysed by prephenate dehydratase: DK60_147.
3. Phenylpyruvate <=> L-Phenylalanine. L-Phenylalanine + 2-Oxoglutarate <=> Phenylpyruvate + L-Glutamate (R00694, EC 2.6.1.1, 2.6.1.9). Catalysed by aspartate aminotransferase: DK60_1519; histidinol-phosphate aminotransferase: hisC (DK60_1964), DK60_710.

## Further reactions
Prephenate <=> 3-(4-Hydroxyphenyl)pyruvate. Prephenate + NAD+ <=> 3-(4-Hydroxyphenyl)pyruvate + CO2 + NADH + H+ (R01728, EC 1.3.1.12). Catalysed by cyclohexadieny/prephenate dehydrogenase: DK60_1966.
3-(4-Hydroxyphenyl)pyruvate <=> L-Tyrosine. L-Tyrosine + 2-Oxoglutarate <=> 3-(4-Hydroxyphenyl)pyruvate + L-Glutamate (R00734, EC 2.6.1.1, 2.6.1.9). Catalysed by aspartate aminotransferase: DK60_1519; histidinol-phosphate aminotransferase: hisC, DK60_710.
L-Arogenate => L-Tyrosine. L-Arogenate + NAD+ <=> L-Tyrosine + CO2 + NADH + H+ (R00732, EC 1.3.1.43). Catalysed by cyclohexadieny/prephenate dehydrogenase: DK60_1966.
L-Arogenate => L-Phenylalanine. L-Arogenate <=> L-Phenylalanine + H2O + CO2 (R00691, EC 4.2.1.51). Catalysed by prephenate dehydratase: DK60_147.
Indoleglycerol phosphate <=> Indole. Indoleglycerol phosphate <=> Indole + D-Glyceraldehyde 3-phosphate (R02340, EC 4.2.1.20). Catalysed by tryptophan synthase alpha chain: trpA; tryptophan synthase beta chain: trpB.
Indole => L-Tryptophan. L-Serine + Indole <=> L-Tryptophan + H2O (R00674, EC 4.2.1.20). Catalysed by tryptophan synthase alpha chain: trpA; tryptophan synthase beta chain: trpB.

## Modules complete in this genome
Shikimate pathway, phosphoenolpyruvate + erythrose-4P => chorismate (M00022)
Tryptophan biosynthesis, chorismate => tryptophan (M00023)
